One subsystem of I46 (AGStecher/OMM12-Resource), a genome-scale metabolic model of [Clostridium] innocuum: 22 reactions and 1 gene.

1. 3-Hydroxypropionyl-CoA hydro-lyase, EC 4.2.1.116
   3-Hydroxypropanoyl-CoA ⇌ H2O + Acrylyl-CoA  (cytosol)
   Genes: QQR26031_1

2. 3-Hydroxyisopentyl-CoA hydro-lyase, EC 4.2.1.17
   3-Hydroxyisovaleryl-CoA ⇌ H2O + H+ + Dimethylacryloyl-CoA  (cytosol)
   Genes: QQR26031_1

3. (S)-3-Hydroxydodecanoyl-CoA hydro-lyase, EC 4.2.1.74
   (S)-3-Hydroxydodecanoyl-CoA ⇌ H2O + (2E)-Dodecenoyl-CoA  (cytosol)
   Genes: QQR26031_1

4. (2S,3S)-3-Hydroxy-2-methylbutanoyl-CoA hydro-liase, EC 4.2.1.17
   2-methyl-3-hydroxy-butyryl-CoA ⇌ H2O + Tiglyl-CoA  (cytosol)
   Genes: QQR26031_1

5. Enoyl-CoA-hydratase-1, EC 4.2.1.17
   H2O + H+ + Tiglyl-CoA ⇌ 3-Hydroxy-2-methyl-butyryl-CoA  (cytosol)
   Genes: QQR26031_1

6. (S)-3-Hydroxyisobutyryl-CoA hydro-lyase, EC 4.2.1.17
   H2O + Methacrylyl-CoA ⇌ (S)-3-Hydroxyisobutyryl-CoA  (cytosol)
   Genes: QQR26031_1

7. (S)-3-Hydroxyhexadecanoyl-CoA hydro-lyase, EC 4.2.1.74
   (S)-3-Hydroxyhexadecanoyl-CoA ⇌ H2O + (2E)-Hexadecenoyl-CoA  (cytosol)
   Genes: QQR26031_1

8. (S)-3-Hydroxytetradecanoyl-CoA hydro-lyase, EC 4.2.1.74
   (S)-3-Hydroxytetradecanoyl-CoA ⇌ H2O + (2E)-Tetradecenoyl-CoA  (cytosol)
   Genes: QQR26031_1

9. (S)-Hydroxydecanoyl-CoA hydro-lyase, EC 4.2.1.74
   (S)-Hydroxydecanoyl-CoA ⇌ H2O + (2E)-Decenoyl-CoA  (cytosol)
   Genes: QQR26031_1

10. (S)-Hydroxyoctanoyl-CoA hydro-lyase, EC 4.2.1.74
   (S)-Hydroxyoctanoyl-CoA ⇌ H2O + (2E)-Octenoyl-CoA  (cytosol)
   Genes: QQR26031_1

11. (S)-Hydroxyhexanoyl-CoA hydro-lyase, EC 4.2.1.74
   (S)-Hydroxyhexanoyl-CoA ⇌ H2O + (2E)-Hexenoyl-CoA  (cytosol)
   Genes: QQR26031_1

12. cis-2-Methyl-5-isopropylhexa-2,5-dienoyl-CoA hydro-lyase, EC 4.2.1.17
   H2O + cis-2-Methyl-5-isopropylhexa-2,5-dienoyl-CoA ⇌ 3-Hydroxy-2,6-dimethyl-5-methylene-heptanoyl-CoA  (cytosol)
   Genes: QQR26031_1

13. trans-2-Methyl-5-isopropylhexa-2,5-dienoyl-CoA hydro-lyase, EC 4.2.1.17
   H2O + trans-2-Methyl-5-isopropylhexa-2,5-dienoyl-CoA ⇌ 3-Hydroxy-2,6-dimethyl-5-methylene-heptanoyl-CoA  (cytosol)
   Genes: QQR26031_1

14. (3S)-3-hydroxyacyl-CoA hydro-lyase, EC 4.2.1.17
   H2O + 5-Carboxy-2-pentenoyl-CoA ⇌ H+ + (3S)-3-Hydroxyadipyl-CoA  (cytosol)
   Genes: QQR26031_1

15. (3S)-3-Hydroxyacyl-CoA hydro-lyase, EC 4.2.1.74
   (S)-3-Hydroxyacyl-CoA ⇌ H2O + trans-2-Enoyl-CoA  (cytosol)
   Genes: QQR26031_1

16. (3R)-3-Hydroxyacyl-CoA hydro-lyase, EC 4.2.1.17
   (R)-3-Hydroxyacyl-CoA ⇌ H2O + cis-2,3-Dehydroacyl-CoA  (cytosol)
   Genes: QQR26031_1

17. rxn07679, EC 4.2.1.74
   3-Hydroxy-OPC8-CoA ⇌ H2O + trans-2-Enoyl-OPC8-CoA  (cytosol)
   Genes: QQR26031_1

18. rxn07683, EC 4.2.1.74
   3-Hydroxy-OPC6-CoA ⇌ H2O + trans-2-Enoyl-OPC6-CoA  (cytosol)
   Genes: QQR26031_1

19. rxn07687, EC 4.2.1.74
   3-Hydroxy-OPC4-CoA ⇌ H2O + trans-2-Enoyl-OPC4-CoA  (cytosol)
   Genes: QQR26031_1

20. 3-hydroxy-5-methylhex-4-enoyl-CoA hydro-lyase, EC 4.2.1.17
   H2O + (2E)-5-Methylhexa-2,4-dienoyl-CoA ⇌ 3-Hydroxy-5-methylhex-4-enoyl-CoA  (cytosol)
   Genes: QQR26031_1

21. 3-hydroxyacyl-CoA dehydratase (3-hydroxyoctadecanoyl-CoA), EC 4.2.1.17
   (S)-3-Hydroxyoctadecanoyl-CoA ⇌ H2O + (2E)-Octadecenoyl-CoA  (cytosol)
   Genes: QQR26031_1

22. Enoyl-CoA hydratase, EC 4.2.1.17
   H2O + H+ + Methacrylyl-CoA ⇌ 3-Hydroxyisobutyryl-CoA  (cytosol)
   Genes: QQR26031_1

Subsystem: unsaturated, even numbered fatty acid beta-oxidation